Nucleotide interconversion in Bacteroides ovatus SD CC 2a
Subsystem of AGORA2 Bacteroides ovatus SD CC 2a, a genome-scale metabolic model of Bacteroides ovatus SD CC 2a, version 2.01. It holds 63 reactions and 36 genes.

1. 2,3-Cyclic UMP 3-nucleotidohydrolase, EC 3.1.4.16
   2,3-cyclic UMP(1-) + H2O → 3-UMP(2-) + H+  (cytosol)
   Genes: 702444.3.peg.3994 or 702444.3.peg.906

2. 2,3-Cyclic CMP 3-nucleotidohydrolase, EC 3.1.4.16
   2,3-Cyclic CMP + H2O → 3-cmp + H+  (cytosol)
   Genes: 702444.3.peg.3994 or 702444.3.peg.906

3. 2,3-Cyclic AMP 3-nucleotidohydrolase, EC 3.1.4.16
   2,3-Cyclic AMP + H2O → 3-AMP(2-) + H+  (cytosol)
   Genes: 702444.3.peg.3994 or 702444.3.peg.906

4. 2,3-Cyclic GMP 3-nucleotidohydrolase, EC 3.1.4.16
   2,3-Cyclic GMP + H2O → 3-GMP + H+  (cytosol)
   Genes: 702444.3.peg.3994 or 702444.3.peg.906

5. Adenylate Kinase, EC 2.7.4.3
   AMP + ATP ⇌ 2 ADP  (cytosol)
   Genes: 702444.3.2906_17.peg

6. Adentylate Kinase (GTP), EC 2.7.4.10, 2.7.4.4
   AMP + GTP ⇌ ADP + GDP  (cytosol)
   Genes: 702444.3.2906_17.peg

7. ADPribose Diphosphatase, EC 3.6.1.13
   ADPribose + H2O → AMP + 2 H+ + alpha-D-Ribose 5-phosphate  (cytosol)
   Genes: 702444.3.peg.1604

8. Adenylyl-Selenate Kinase, EC 2.7.1.25
   Adenylylselenate + ATP → 3-Phosphoadenylylselenate + ADP + H+  (cytosol)
   Genes: 702444.3.peg.725

9. Adenylosuccinate Synthase, EC 6.3.4.4
   L-aspartate + GTP + IMP → N6-(1,2-Dicarboxyethyl)-AMP + GDP + 2 H+ + phosphate  (cytosol)
   Genes: 702444.3.1612.peg

10. AMP nucleosidase, EC 3.2.2.4
   AMP + H2O → Adenine + alpha-D-Ribose 5-phosphate  (cytosol)
   Genes: 702444.3.peg.399

11. Purine-Nucleoside Phosphorylase (Adenosine), EC 2.4.2.1
   Adenosine + phosphate ⇌ Adenine + alpha-D-Ribose 1-phosphate  (cytosol)
   Genes: 702444.3.peg.4094 or 702444.3.peg.4341

12. Purine-Nucleoside Phosphorylase (Xanthosine), EC 2.4.2.-, 2.4.2.1
   phosphate + xanthosine ⇌ alpha-D-Ribose 1-phosphate + Xanthine  (cytosol)
   Genes: 702444.3.peg.4094 or 702444.3.peg.4341

13. 3, 5-Bisphosphate Nucleotidase, EC 3.1.3.7, 3.1.3.97
   H2O + adenosine 3,5-bismonophosphate(4-) → AMP + phosphate  (cytosol)
   Genes: 702444.3.peg.723

14. ATPcytidine 5-Phosphotransferase, EC 2.7.1.213, 2.7.1.48
   ATP + Cytidine → ADP + CMP + H+  (cytosol)
   Genes: 702444.3.peg.3628 or 702444.3.peg.4225

15. cytidine kinase (GTP), EC 2.7.1.213, 2.7.1.48
   Cytidine + GTP → CMP + GDP + H+  (cytosol)
   Genes: 702444.3.peg.3628 or 702444.3.peg.4225

16. Cytidylate Kinase (CMP), EC 2.7.4.14, 2.7.4.25
   ATP + CMP ⇌ ADP + CDP  (cytosol)
   Genes: 702444.3.peg.1089 and 702444.3.peg.3404

17. adenylate kinase (CTP)
   AMP + CTP ⇌ ADP + CDP  (cytosol)
   Genes: 702444.3.2906_17.peg

18. Nucleoside-Diphosphate Kinase (ATP:CDP), EC 2.7.4.6
   ATP + CDP ⇌ ADP + CTP  (cytosol)
   Genes: 702444.3.peg.3105

19. ribonucleoside-triphosphate reductase (CTP), EC 1.17.4.2
   CTP + Reduced thioredoxin → dCTP + H2O + Oxidized thioredoxin  (cytosol)
   Genes: 702444.3.peg.926

20. adenylate kinase (dCTP)
   AMP + dCTP ⇌ ADP + dCDP  (cytosol)
   Genes: 702444.3.2906_17.peg

21. Cytidylate Kinase (dCMP), EC 2.7.4.13, 2.7.4.14, 2.7.4.25
   ATP + dCMP ⇌ ADP + dCDP  (cytosol)
   Genes: 702444.3.peg.1089 and 702444.3.peg.3404

22. Nucleoside-Diphosphate Kinase (ATP:dCDP), EC 2.7.4.6
   ATP + dCDP ⇌ ADP + dCTP  (cytosol)
   Genes: 702444.3.peg.3105

23. Deoxyguanylate Kinase (dGMP:ATP), EC 2.7.4.12, 2.7.4.13, 2.7.4.8
   ATP + dGMP ⇌ ADP + dGDP  (cytosol)
   Genes: 702444.3.peg.4496

24. adenylate kinase (dGTP)
   AMP + dGTP ⇌ ADP + dGDP  (cytosol)
   Genes: 702444.3.2906_17.peg

25. Nucleoside-Diphosphate Kinase (ATP:dGDP), EC 2.7.4.6
   ATP + dGDP ⇌ ADP + dGTP  (cytosol)
   Genes: 702444.3.peg.3105

26. Nucleoside triphosphate tripolyhydrolase, EC 3.1.5.1
   dGTP + H2O → Deoxyguanosine + triphosphate(5-)  (cytosol)
   Genes: 702444.3.peg.3009 or 702444.3.peg.3304

27. adenylate kinase (Inorganic triphosphate), EC 2.7.4.3
   AMP + triphosphate(5-) ⇌ ADP + Diphosphate  (cytosol)
   Genes: 702444.3.peg.2906

28. Deoxyuridine Kinase (ATP:Deoxyuridine), EC 2.7.1.145, 2.7.1.21
   ATP + Deoxyuridine → ADP + dUMP + H+  (cytosol)
   Genes: 702444.3.peg.2838

29. Thymidylate Synthase, EC 2.1.1.45
   dUMP + 5,10-Methylenetetrahydrofolate → 7,8-Dihydrofolate + dTMP  (cytosol)
   Genes: 702444.3.1742_20.peg or 702444.3.3391_20.peg

30. DTMP Kinase, EC 2.7.4.12, 2.7.4.13, 2.7.4.9
   ATP + dTMP → ADP + dTDP  (cytosol)

31. adenylate kinase (dTTP)
   AMP + dTTP ⇌ ADP + dTDP  (cytosol)
   Genes: 702444.3.2906_17.peg

32. Nucleoside-Diphosphate Kinase (ATP:dTDP), EC 2.7.4.6
   ATP + dTDP ⇌ ADP + dTTP  (cytosol)
   Genes: 702444.3.peg.3105

33. ATP:dUMP Phosphotransferase, EC 3.2.1.18
   ATP + dUMP ⇌ ADP + dUDP  (cytosol)
   Genes: 702444.3.peg.3973

34. adenylate kinase (dUTP)
   AMP + dUTP ⇌ ADP + dUDP  (cytosol)
   Genes: 702444.3.2906_17.peg

35. Nucleoside-Diphosphate Kinase (ATP:dUDP), EC 2.7.4.6
   ATP + dUDP ⇌ ADP + dUTP  (cytosol)
   Genes: 702444.3.peg.3105

36. Deoxyuridine Phosphorylase, EC 2.4.2.1, 2.4.2.2, 2.4.2.3, 2.4.2.4
   Deoxyuridine + phosphate ⇌ 2-Deoxy-D-ribose 1-phosphate + uracil  (cytosol)
   Genes: 702444.3.peg.4094 or 702444.3.peg.4341

37. IMP Dehydrogenase, EC 1.1.1.205
   H2O + IMP + NAD+ → H+ + NADH + Xanthosine 5-phosphate  (cytosol)
   Genes: 702444.3.2229_19.peg or 702444.3.3823_19.peg

38. GMP Synthase, EC 6.3.5.2
   ATP + L-glutamine + H2O + Xanthosine 5-phosphate → AMP + L-glutamate + GMP + 2 H+ + Diphosphate  (cytosol)
   Genes: 702444.3.2010_17.peg

39. Guanylate Kinase (GMP:ATP), EC 2.7.4.8
   ATP + GMP ⇌ ADP + GDP  (cytosol)
   Genes: 702444.3.peg.4496

40. guanylate kinase (GMPdATP), EC 2.7.4.8
   dATP + GMP ⇌ dADP + GDP  (cytosol)
   Genes: 702444.3.peg.4496

41. adenylate kinase (dATP)
   AMP + dATP ⇌ ADP + dADP  (cytosol)
   Genes: 702444.3.2906_17.peg

42. Nucleoside-Diphosphate Kinase (ATP:dADP), EC 2.7.4.6
   ATP + dADP ⇌ ADP + dATP  (cytosol)
   Genes: 702444.3.peg.3105

43. ATP:AMP Phosphotransferase Ec:2.7.4.11
   ATP + dAMP(2-) ⇌ ADP + dADP  (cytosol)
   Genes: 702444.3.peg.2906

44. 5-Nucleotidase (GMP), EC 3.1.3.5
   GMP + H2O → Guanosine + phosphate  (cytosol)
   Genes: (702444.3.peg.2615 and 702444.3.peg.2616) or 702444.3.peg.3994

45. 5-Nucleotidase (XMP), EC 3.1.3.5
   H2O + Xanthosine 5-phosphate → phosphate + xanthosine  (cytosol)
   Genes: (702444.3.peg.2615 and 702444.3.peg.2616) or 702444.3.peg.3994

46. Nucleoside-Diphosphate Kinase (ATP:GDP), EC 2.7.4.6
   ATP + GDP ⇌ ADP + GTP  (cytosol)
   Genes: 702444.3.peg.3105

47. Nucleoside-Diphosphate Kinase (ATP:UDP), EC 2.7.4.6
   ATP + UDP ⇌ ADP + UTP  (cytosol)
   Genes: 702444.3.3105_16.peg

48. CTP Synthase (NH3), EC 6.3.4.2
   ATP + Ammonium + UTP → ADP + CTP + 2 H+ + phosphate  (cytosol)
   Genes: 702444.3.peg.212

49. UTPcytidine 5-phosphotransferase, EC 2.7.1.48
   Cytidine + UTP → CMP + H+ + UDP  (cytosol)
   Genes: 702444.3.peg.3628 or 702444.3.peg.4225

50. ribonucleoside-triphosphate reductase (UTP), EC 1.17.4.2
   Reduced thioredoxin + UTP → dUTP + H2O + Oxidized thioredoxin  (cytosol)
   Genes: 702444.3.peg.926

51. Uridine triphosphate:AMP phosphotransferase, EC 2.7.4.10
   AMP + UTP ⇌ ADP + UDP  (cytosol)
   Genes: 702444.3.2906_17.peg

52. 5-Nucleotidase (dAMP), EC 3.1.3.5, 3.1.3.89
   dAMP(2-) + H2O → 2-deoxyadenosine + phosphate  (cytosol)
   Genes: (702444.3.peg.2615 and 702444.3.peg.2616) or 702444.3.peg.3994

53. 5-Nucleotidase (AMP), EC 3.1.3.5
   AMP + H2O → Adenosine + phosphate  (cytosol)
   Genes: (702444.3.peg.2615 and 702444.3.peg.2616) or 702444.3.peg.3994

54. 5-Nucleotidase (dGMP), EC 3.1.3.5, 3.1.3.89
   dGMP + H2O → Deoxyguanosine + phosphate  (cytosol)
   Genes: (702444.3.peg.2615 and 702444.3.peg.2616) or 702444.3.peg.3994

55. guanosine-3,5-bis(diphosphate) 3-diphosphatase, EC 3.1.7.2
   H2O + Guanosine 3,5-bis(diphosphate) → GDP + Diphosphate  (cytosol)
   Genes: 702444.3.peg.2757 and 702444.3.peg.2758

56. ribonucleoside-triphosphate reductase (ATP), EC 1.17.4.2
   ATP + Reduced thioredoxin → dATP + H2O + Oxidized thioredoxin  (cytosol)
   Genes: 702444.3.peg.926

57. ribonucleoside-triphosphate reductase (GTP), EC 1.17.4.2
   GTP + Reduced thioredoxin → dGTP + H2O + Oxidized thioredoxin  (cytosol)
   Genes: 702444.3.peg.926

58. Sulfate Adenylyltransferase, EC 2.7.7.4
   ATP + H+ + sulfate → 5-adenylyl sulfate(2-) + Diphosphate  (cytosol)
   Genes: 702444.3.726_10.peg or 702444.3.727_9.peg

59. Adenylyl-Sulfate Kinase, EC 2.7.1.25
   5-adenylyl sulfate(2-) + ATP → ADP + H+ + Phosphoadenosine phosphosulfate  (cytosol)
   Genes: 702444.3.725.peg

60. Thymidine Kinase (ATP:Thymidine), EC 2.7.1.145, 2.7.1.21
   ATP + Thymidine → ADP + dTMP + H+  (cytosol)
   Genes: 702444.3.peg.2838

61. UMP Kinase, EC 2.7.4.14, 2.7.4.22, 2.7.4.4
   ATP + UMP ⇌ ADP + UDP  (cytosol)
   Genes: 702444.3.peg.3973

62. ITPcytidine 5-phosphotransferase, EC 2.7.4.14
   Cytidine + ITP(3-) → CMP + H+ + IDP(3-)  (cytosol)
   Genes: 702444.3.peg.1089 and 702444.3.peg.3404

63. Nucleoside-Diphosphate Kinase (ATP:IDP), EC 2.7.4.6
   ATP + IDP(3-) ⇌ ADP + ITP(3-)  (cytosol)
   Genes: 702444.3.peg.3105